Fatty acid metabolism - Kosakonia sp. MUSA4
KEGG pathway kou01212
Organism: Kosakonia sp. MUSA4 (Prokaryotes > Bacteria > Enterobacteria > Kosakonia)
The steps and any description are KEGG's general ones. This genome's genes are matched to them by orthology.
Class: Pathway map

[Fatty acid biosynthesis, elongation (module M00083, complete in this genome)]
1. Acetyl-[acyl-carrier protein] + Malonyl-[acyl-carrier protein] => Acetoacetyl-[acp]. Acetyl-[acyl-carrier protein] + Malonyl-[acyl-carrier protein] <=> Acetoacetyl-[acp] + CO2 + Acyl-carrier protein (R04355, EC 2.3.1.179, 2.3.1.41). Catalysed by 3-oxoacyl-[acyl-carrier-protein] synthase I: C0557_17570; 3-oxoacyl-[acyl-carrier-protein] synthase II: fabF (C0557_03635), C0557_04440, fabF (C0557_09240).
2. Acetoacetyl-[acp] => (3R)-3-Hydroxybutanoyl-[acyl-carrier protein]. (3R)-3-Hydroxybutanoyl-[acyl-carrier protein] + NADP+ <=> Acetoacetyl-[acp] + NADPH + H+ (R04533, EC 1.1.1.100). Catalysed by 3-oxoacyl-[acyl-carrier protein] reductase: C0557_04425, C0557_06440, C0557_08740, C0557_09230, C0557_21525.
3. (3R)-3-Hydroxybutanoyl-[acyl-carrier protein] => But-2-enoyl-[acyl-carrier protein]. (3R)-3-Hydroxybutanoyl-[acyl-carrier protein] <=> But-2-enoyl-[acyl-carrier protein] + H2O (R04428, EC 4.2.1.59). Catalysed by 3-hydroxyacyl-[acyl-carrier protein] dehydratase / trans-2-decenoyl-[acyl-carrier protein] isomerase: C0557_08415; 3-hydroxyacyl-[acyl-carrier-protein] dehydratase: fabZ (C0557_03520).
4. But-2-enoyl-[acyl-carrier protein] => Butyryl-[acp]. Butyryl-[acp] + NAD+ <=> But-2-enoyl-[acyl-carrier protein] + NADH + H+ (R04429, EC 1.3.1.9). Catalysed by enoyl-[acyl-carrier protein] reductase I: C0557_13035; enoyl-[acyl-carrier protein] reductase / trans-2-enoyl-CoA reductase (NAD+): C0557_25975. Alternatively: Butyryl-[acp] + NADP+ <=> But-2-enoyl-[acyl-carrier protein] + NADPH + H+ (R04430, EC 1.3.1.10). Catalysed by enoyl-[acyl-carrier protein] reductase I: C0557_13035.
5. Butyryl-[acp] + Malonyl-[acyl-carrier protein] => 3-Oxohexanoyl-[acp]. Butyryl-[acp] + Malonyl-[acyl-carrier protein] <=> 3-Oxohexanoyl-[acp] + CO2 + Acyl-carrier protein (R04952, EC 2.3.1.179, 2.3.1.41). Catalysed by 3-oxoacyl-[acyl-carrier-protein] synthase I: C0557_17570; 3-oxoacyl-[acyl-carrier-protein] synthase II: fabF, C0557_04440.
6. 3-Oxohexanoyl-[acp] => (3R)-3-Hydroxyhexanoyl-[acyl-carrier protein]. (3R)-3-Hydroxyhexanoyl-[acyl-carrier protein] + NADP+ <=> 3-Oxohexanoyl-[acp] + NADPH + H+ (R04953, EC 1.1.1.100). Catalysed by 3-oxoacyl-[acyl-carrier protein] reductase: C0557_04425, C0557_06440, C0557_08740, C0557_09230, C0557_21525.
7. (3R)-3-Hydroxyhexanoyl-[acyl-carrier protein] => trans-Hex-2-enoyl-[acp]. (3R)-3-Hydroxyhexanoyl-[acyl-carrier protein] <=> trans-Hex-2-enoyl-[acp] + H2O (R04954, EC 4.2.1.59). Catalysed by 3-hydroxyacyl-[acyl-carrier protein] dehydratase / trans-2-decenoyl-[acyl-carrier protein] isomerase: C0557_08415; 3-hydroxyacyl-[acyl-carrier-protein] dehydratase: fabZ.
8. trans-Hex-2-enoyl-[acp] => Hexanoyl-[acp]. Hexanoyl-[acp] + NAD+ <=> trans-Hex-2-enoyl-[acp] + NADH + H+ (R04955, EC 1.3.1.9). Catalysed by enoyl-[acyl-carrier protein] reductase I: C0557_13035; enoyl-[acyl-carrier protein] reductase / trans-2-enoyl-CoA reductase (NAD+): C0557_25975. Alternatively: Hexanoyl-[acp] + NADP+ <=> trans-Hex-2-enoyl-[acp] + NADPH + H+ (R04956, EC 1.3.1.10). Catalysed by enoyl-[acyl-carrier protein] reductase I: C0557_13035.
9. Hexanoyl-[acp] + Malonyl-[acyl-carrier protein] => 3-Oxooctanoyl-[acp]. Hexanoyl-[acp] + Malonyl-[acyl-carrier protein] <=> 3-Oxooctanoyl-[acp] + CO2 + Acyl-carrier protein (R04957, EC 2.3.1.179, 2.3.1.41). Catalysed by 3-oxoacyl-[acyl-carrier-protein] synthase I: C0557_17570; 3-oxoacyl-[acyl-carrier-protein] synthase II: fabF, C0557_04440.
10. 3-Oxooctanoyl-[acp] => (3R)-3-Hydroxyoctanoyl-[acyl-carrier protein]. (3R)-3-Hydroxyoctanoyl-[acyl-carrier protein] + NADP+ <=> 3-Oxooctanoyl-[acp] + NADPH + H+ (R04536, EC 1.1.1.100). Catalysed by 3-oxoacyl-[acyl-carrier protein] reductase: C0557_04425, C0557_06440, C0557_08740, C0557_09230, C0557_21525.
11. (3R)-3-Hydroxyoctanoyl-[acyl-carrier protein] => trans-Oct-2-enoyl-[acp]. (3R)-3-Hydroxyoctanoyl-[acyl-carrier protein] <=> trans-Oct-2-enoyl-[acp] + H2O (R04537, EC 4.2.1.59). Catalysed by 3-hydroxyacyl-[acyl-carrier protein] dehydratase / trans-2-decenoyl-[acyl-carrier protein] isomerase: C0557_08415; 3-hydroxyacyl-[acyl-carrier-protein] dehydratase: fabZ.
12. trans-Oct-2-enoyl-[acp] => Octanoyl-[acp]. Octanoyl-[acp] + NAD+ <=> trans-Oct-2-enoyl-[acp] + NADH + H+ (R04958, EC 1.3.1.9). Catalysed by enoyl-[acyl-carrier protein] reductase I: C0557_13035; enoyl-[acyl-carrier protein] reductase / trans-2-enoyl-CoA reductase (NAD+): C0557_25975. Alternatively: Octanoyl-[acp] + NADP+ <=> trans-Oct-2-enoyl-[acp] + NADPH + H+ (R04959, EC 1.3.1.10). Catalysed by enoyl-[acyl-carrier protein] reductase I: C0557_13035.
13. Octanoyl-[acp] + Malonyl-[acyl-carrier protein] => 3-Oxodecanoyl-[acp]. Octanoyl-[acp] + Malonyl-[acyl-carrier protein] <=> 3-Oxodecanoyl-[acp] + CO2 + Acyl-carrier protein (R04960, EC 2.3.1.179, 2.3.1.41). Catalysed by 3-oxoacyl-[acyl-carrier-protein] synthase I: C0557_17570; 3-oxoacyl-[acyl-carrier-protein] synthase II: fabF, C0557_04440.
14. 3-Oxodecanoyl-[acp] => (3R)-3-Hydroxydecanoyl-[acyl-carrier protein]. (3R)-3-Hydroxydecanoyl-[acyl-carrier protein] + NADP+ <=> 3-Oxodecanoyl-[acp] + NADPH (R04534, EC 1.1.1.100). Catalysed by 3-oxoacyl-[acyl-carrier protein] reductase: C0557_04425, C0557_06440, C0557_08740, C0557_09230, C0557_21525.
15. (3R)-3-Hydroxydecanoyl-[acyl-carrier protein] => trans-Dec-2-enoyl-[acp]. (3R)-3-Hydroxydecanoyl-[acyl-carrier protein] <=> trans-Dec-2-enoyl-[acp] + H2O (R04535, EC 4.2.1.59). Catalysed by 3-hydroxyacyl-[acyl-carrier protein] dehydratase / trans-2-decenoyl-[acyl-carrier protein] isomerase: C0557_08415; 3-hydroxyacyl-[acyl-carrier-protein] dehydratase: fabZ.
16. trans-Dec-2-enoyl-[acp] => Decanoyl-[acp]. Decanoyl-[acp] + NAD+ <=> trans-Dec-2-enoyl-[acp] + NADH + H+ (R04961, EC 1.3.1.9). Catalysed by enoyl-[acyl-carrier protein] reductase I: C0557_13035; enoyl-[acyl-carrier protein] reductase / trans-2-enoyl-CoA reductase (NAD+): C0557_25975. Alternatively: Decanoyl-[acp] + NADP+ <=> trans-Dec-2-enoyl-[acp] + NADPH + H+ (R04962, EC 1.3.1.10). Catalysed by enoyl-[acyl-carrier protein] reductase I: C0557_13035.
17. Decanoyl-[acp] + Malonyl-[acyl-carrier protein] => 3-Oxododecanoyl-[acp]. Decanoyl-[acp] + Malonyl-[acyl-carrier protein] <=> 3-Oxododecanoyl-[acp] + CO2 + Acyl-carrier protein (R04963, EC 2.3.1.179, 2.3.1.41). Catalysed by 3-oxoacyl-[acyl-carrier-protein] synthase I: C0557_17570; 3-oxoacyl-[acyl-carrier-protein] synthase II: fabF, C0557_04440.
18. 3-Oxododecanoyl-[acp] => (3R)-3-Hydroxydodecanoyl-[acyl-carrier protein]. (3R)-3-Hydroxydodecanoyl-[acyl-carrier protein] + NADP+ <=> 3-Oxododecanoyl-[acp] + NADPH + H+ (R04964, EC 1.1.1.100). Catalysed by 3-oxoacyl-[acyl-carrier protein] reductase: C0557_04425, C0557_06440, C0557_08740, C0557_09230, C0557_21525.
19. (3R)-3-Hydroxydodecanoyl-[acyl-carrier protein] => trans-Dodec-2-enoyl-[acp]. (3R)-3-Hydroxydodecanoyl-[acyl-carrier protein] <=> trans-Dodec-2-enoyl-[acp] + H2O (R04965, EC 4.2.1.59). Catalysed by 3-hydroxyacyl-[acyl-carrier protein] dehydratase / trans-2-decenoyl-[acyl-carrier protein] isomerase: C0557_08415; 3-hydroxyacyl-[acyl-carrier-protein] dehydratase: fabZ.
20. trans-Dodec-2-enoyl-[acp] => Dodecanoyl-[acyl-carrier protein]. Dodecanoyl-[acyl-carrier protein] + NAD+ <=> trans-Dodec-2-enoyl-[acp] + NADH + H+ (R04724, EC 1.3.1.9). Catalysed by enoyl-[acyl-carrier protein] reductase I: C0557_13035; enoyl-[acyl-carrier protein] reductase / trans-2-enoyl-CoA reductase (NAD+): C0557_25975. Alternatively: Dodecanoyl-[acyl-carrier protein] + NADP+ <=> trans-Dodec-2-enoyl-[acp] + NADPH + H+ (R04725, EC 1.3.1.10). Catalysed by enoyl-[acyl-carrier protein] reductase I: C0557_13035.
21. Dodecanoyl-[acyl-carrier protein] + Malonyl-[acyl-carrier protein] => 3-Oxotetradecanoyl-[acp]. Dodecanoyl-[acyl-carrier protein] + Malonyl-[acyl-carrier protein] <=> 3-Oxotetradecanoyl-[acp] + CO2 + Acyl-carrier protein (R04726, EC 2.3.1.179, 2.3.1.41). Catalysed by 3-oxoacyl-[acyl-carrier-protein] synthase I: C0557_17570; 3-oxoacyl-[acyl-carrier-protein] synthase II: fabF, C0557_04440.
22. 3-Oxotetradecanoyl-[acp] => (3R)-3-Hydroxytetradecanoyl-[acyl-carrier protein]. (3R)-3-Hydroxytetradecanoyl-[acyl-carrier protein] + NADP+ <=> 3-Oxotetradecanoyl-[acp] + NADPH + H+ (R04566, EC 1.1.1.100). Catalysed by 3-oxoacyl-[acyl-carrier protein] reductase: C0557_04425, C0557_06440, C0557_08740, C0557_09230, C0557_21525.
23. (3R)-3-Hydroxytetradecanoyl-[acyl-carrier protein] => trans-Tetradec-2-enoyl-[acp]. (3R)-3-Hydroxytetradecanoyl-[acyl-carrier protein] <=> trans-Tetradec-2-enoyl-[acp] + H2O (R04568, EC 4.2.1.59). Catalysed by 3-hydroxyacyl-[acyl-carrier protein] dehydratase / trans-2-decenoyl-[acyl-carrier protein] isomerase: C0557_08415; 3-hydroxyacyl-[acyl-carrier-protein] dehydratase: fabZ.
24. trans-Tetradec-2-enoyl-[acp] => Tetradecanoyl-[acp]. Tetradecanoyl-[acp] + NAD+ <=> trans-Tetradec-2-enoyl-[acp] + NADH + H+ (R04966, EC 1.3.1.9). Catalysed by enoyl-[acyl-carrier protein] reductase I: C0557_13035; enoyl-[acyl-carrier protein] reductase / trans-2-enoyl-CoA reductase (NAD+): C0557_25975. Alternatively: Tetradecanoyl-[acp] + NADP+ <=> trans-Tetradec-2-enoyl-[acp] + NADPH + H+ (R04967, EC 1.3.1.10). Catalysed by enoyl-[acyl-carrier protein] reductase I: C0557_13035.
25. Tetradecanoyl-[acp] + Malonyl-[acyl-carrier protein] => 3-Oxohexadecanoyl-[acp]. Tetradecanoyl-[acp] + Malonyl-[acyl-carrier protein] <=> 3-Oxohexadecanoyl-[acp] + CO2 + Acyl-carrier protein (R04968, EC 2.3.1.179, 2.3.1.41). Catalysed by 3-oxoacyl-[acyl-carrier-protein] synthase I: C0557_17570; 3-oxoacyl-[acyl-carrier-protein] synthase II: fabF, C0557_04440.
26. 3-Oxohexadecanoyl-[acp] => (3R)-3-Hydroxypalmitoyl-[acyl-carrier protein]. (3R)-3-Hydroxypalmitoyl-[acyl-carrier protein] + NADP+ <=> 3-Oxohexadecanoyl-[acp] + NADPH + H+ (R04543, EC 1.1.1.100). Catalysed by 3-oxoacyl-[acyl-carrier protein] reductase: C0557_04425, C0557_06440, C0557_08740, C0557_09230, C0557_21525.
27. (3R)-3-Hydroxypalmitoyl-[acyl-carrier protein] => trans-Hexadec-2-enoyl-[acp]. (3R)-3-Hydroxypalmitoyl-[acyl-carrier protein] <=> trans-Hexadec-2-enoyl-[acp] + H2O (R04544, EC 4.2.1.59). Catalysed by 3-hydroxyacyl-[acyl-carrier protein] dehydratase / trans-2-decenoyl-[acyl-carrier protein] isomerase: C0557_08415; 3-hydroxyacyl-[acyl-carrier-protein] dehydratase: fabZ.
28. trans-Hexadec-2-enoyl-[acp] => Hexadecanoyl-[acp]. Hexadecanoyl-[acp] + NAD+ <=> trans-Hexadec-2-enoyl-[acp] + NADH + H+ (R04969, EC 1.3.1.9). Catalysed by enoyl-[acyl-carrier protein] reductase I: C0557_13035; enoyl-[acyl-carrier protein] reductase / trans-2-enoyl-CoA reductase (NAD+): C0557_25975. Alternatively: Hexadecanoyl-[acp] + NADP+ <=> trans-Hexadec-2-enoyl-[acp] + NADPH + H+ (R04970, EC 1.3.1.10). Catalysed by enoyl-[acyl-carrier protein] reductase I: C0557_13035.

[beta-Oxidation (module M00087, complete in this genome)]
1. Palmitoyl-CoA => trans-Hexadec-2-enoyl-CoA. Palmitoyl-CoA + FAD <=> trans-Hexadec-2-enoyl-CoA + FADH2 (R01279, EC 1.3.99.-). Catalysed by acyl-CoA dehydrogenase: fadE (C0557_03895).
2. trans-Hexadec-2-enoyl-CoA <=> (S)-3-Hydroxyhexadecanoyl-CoA. (S)-3-Hydroxyhexadecanoyl-CoA <=> trans-Hexadec-2-enoyl-CoA + H2O (R04738, EC 4.2.1.17). Catalysed by 3-hydroxyacyl-CoA dehydrogenase / enoyl-CoA hydratase / 3-hydroxybutyryl-CoA epimerase: fadJ (C0557_17620); 3-hydroxyacyl-CoA dehydrogenase / enoyl-CoA hydratase / 3-hydroxybutyryl-CoA epimerase / enoyl-CoA isomerase: fadB (C0557_27500).
3. (S)-3-Hydroxyhexadecanoyl-CoA <=> 3-Oxopalmitoyl-CoA. (S)-3-Hydroxyhexadecanoyl-CoA + NAD+ <=> 3-Oxopalmitoyl-CoA + NADH + H+ (R04737, EC 1.1.1.35). Catalysed by 3-hydroxyacyl-CoA dehydrogenase / enoyl-CoA hydratase / 3-hydroxybutyryl-CoA epimerase: fadJ; 3-hydroxyacyl-CoA dehydrogenase / enoyl-CoA hydratase / 3-hydroxybutyryl-CoA epimerase / enoyl-CoA isomerase: fadB.
4. 3-Oxopalmitoyl-CoA <=> Tetradecanoyl-CoA + Acetyl-CoA. Tetradecanoyl-CoA + Acetyl-CoA <=> CoA + 3-Oxopalmitoyl-CoA (R03991, EC 2.3.1.16). Catalysed by acetyl-CoA acyltransferase: fadA (C0557_27495).
5. Tetradecanoyl-CoA => trans-Tetradec-2-enoyl-CoA. Tetradecanoyl-CoA + FAD <=> trans-Tetradec-2-enoyl-CoA + FADH2 (R03990, EC 1.3.99.-). Catalysed by acyl-CoA dehydrogenase: fadE.
6. trans-Tetradec-2-enoyl-CoA <=> (S)-3-Hydroxytetradecanoyl-CoA. (S)-3-Hydroxytetradecanoyl-CoA <=> trans-Tetradec-2-enoyl-CoA + H2O (R04740, EC 4.2.1.17). Catalysed by 3-hydroxyacyl-CoA dehydrogenase / enoyl-CoA hydratase / 3-hydroxybutyryl-CoA epimerase: fadJ; 3-hydroxyacyl-CoA dehydrogenase / enoyl-CoA hydratase / 3-hydroxybutyryl-CoA epimerase / enoyl-CoA isomerase: fadB.
7. (S)-3-Hydroxytetradecanoyl-CoA <=> 3-Oxotetradecanoyl-CoA. (S)-3-Hydroxytetradecanoyl-CoA + NAD+ <=> 3-Oxotetradecanoyl-CoA + NADH (R04739, EC 1.1.1.35). Catalysed by 3-hydroxyacyl-CoA dehydrogenase / enoyl-CoA hydratase / 3-hydroxybutyryl-CoA epimerase: fadJ; 3-hydroxyacyl-CoA dehydrogenase / enoyl-CoA hydratase / 3-hydroxybutyryl-CoA epimerase / enoyl-CoA isomerase: fadB.
8. 3-Oxotetradecanoyl-CoA <=> Lauroyl-CoA + Acetyl-CoA. Lauroyl-CoA + Acetyl-CoA <=> CoA + 3-Oxotetradecanoyl-CoA (R03858, EC 2.3.1.16). Catalysed by acetyl-CoA acyltransferase: fadA.
9. Lauroyl-CoA => 2-trans-Dodecenoyl-CoA. Lauroyl-CoA + FAD <=> 2-trans-Dodecenoyl-CoA + FADH2 (R03857, EC 1.3.99.-). Catalysed by acyl-CoA dehydrogenase: fadE.
10. 2-trans-Dodecenoyl-CoA <=> (S)-3-Hydroxydodecanoyl-CoA. (S)-3-Hydroxydodecanoyl-CoA <=> 2-trans-Dodecenoyl-CoA + H2O (R04170, EC 4.2.1.17). Catalysed by 3-hydroxyacyl-CoA dehydrogenase / enoyl-CoA hydratase / 3-hydroxybutyryl-CoA epimerase: fadJ; 3-hydroxyacyl-CoA dehydrogenase / enoyl-CoA hydratase / 3-hydroxybutyryl-CoA epimerase / enoyl-CoA isomerase: fadB.
11. (S)-3-Hydroxydodecanoyl-CoA <=> 3-Oxododecanoyl-CoA. (S)-3-Hydroxydodecanoyl-CoA + NAD+ <=> 3-Oxododecanoyl-CoA + NADH + H+ (R04741, EC 1.1.1.35). Catalysed by 3-hydroxyacyl-CoA dehydrogenase / enoyl-CoA hydratase / 3-hydroxybutyryl-CoA epimerase: fadJ; 3-hydroxyacyl-CoA dehydrogenase / enoyl-CoA hydratase / 3-hydroxybutyryl-CoA epimerase / enoyl-CoA isomerase: fadB.
12. 3-Oxododecanoyl-CoA <=> Decanoyl-CoA + Acetyl-CoA. Decanoyl-CoA + Acetyl-CoA <=> CoA + 3-Oxododecanoyl-CoA (R04742, EC 2.3.1.16). Catalysed by acetyl-CoA acyltransferase: fadA.
13. Decanoyl-CoA => trans-Dec-2-enoyl-CoA. Decanoyl-CoA + FAD <=> trans-Dec-2-enoyl-CoA + FADH2 (R04754, EC 1.3.99.-). Catalysed by acyl-CoA dehydrogenase: fadE.
14. trans-Dec-2-enoyl-CoA <=> (S)-Hydroxydecanoyl-CoA. (S)-Hydroxydecanoyl-CoA <=> trans-Dec-2-enoyl-CoA + H2O (R04744, EC 4.2.1.17). Catalysed by 3-hydroxyacyl-CoA dehydrogenase / enoyl-CoA hydratase / 3-hydroxybutyryl-CoA epimerase: fadJ; 3-hydroxyacyl-CoA dehydrogenase / enoyl-CoA hydratase / 3-hydroxybutyryl-CoA epimerase / enoyl-CoA isomerase: fadB.
15. (S)-Hydroxydecanoyl-CoA <=> 3-Oxodecanoyl-CoA. Reaction R04743. No gene is listed for this step.
16. 3-Oxodecanoyl-CoA <=> Octanoyl-CoA + Acetyl-CoA. Octanoyl-CoA + Acetyl-CoA <=> CoA + 3-Oxodecanoyl-CoA (R03778, EC 2.3.1.16). Catalysed by acetyl-CoA acyltransferase: fadA.
17. Octanoyl-CoA => trans-Oct-2-enoyl-CoA. Octanoyl-CoA + FAD <=> trans-Oct-2-enoyl-CoA + FADH2 (R03777, EC 1.3.99.-). Catalysed by acyl-CoA dehydrogenase: fadE.
18. trans-Oct-2-enoyl-CoA <=> (S)-3-Hydroxyoctanoyl-CoA. (S)-3-Hydroxyoctanoyl-CoA <=> trans-Oct-2-enoyl-CoA + H2O (R04746, EC 4.2.1.17). Catalysed by 3-hydroxyacyl-CoA dehydrogenase / enoyl-CoA hydratase / 3-hydroxybutyryl-CoA epimerase: fadJ; 3-hydroxyacyl-CoA dehydrogenase / enoyl-CoA hydratase / 3-hydroxybutyryl-CoA epimerase / enoyl-CoA isomerase: fadB.
19. (S)-3-Hydroxyoctanoyl-CoA <=> 3-Oxooctanoyl-CoA. (S)-3-Hydroxyoctanoyl-CoA + NAD+ <=> 3-Oxooctanoyl-CoA + NADH + H+ (R04745, EC 1.1.1.35). Catalysed by 3-hydroxyacyl-CoA dehydrogenase / enoyl-CoA hydratase / 3-hydroxybutyryl-CoA epimerase: fadJ; 3-hydroxyacyl-CoA dehydrogenase / enoyl-CoA hydratase / 3-hydroxybutyryl-CoA epimerase / enoyl-CoA isomerase: fadB.
20. 3-Oxooctanoyl-CoA <=> Hexanoyl-CoA + Acetyl-CoA. Hexanoyl-CoA + Acetyl-CoA <=> CoA + 3-Oxooctanoyl-CoA (R04747, EC 2.3.1.16). Catalysed by acetyl-CoA acyltransferase: fadA.
21. Hexanoyl-CoA => trans-Hex-2-enoyl-CoA. Hexanoyl-CoA + FAD <=> trans-Hex-2-enoyl-CoA + FADH2 (R04751, EC 1.3.99.-). Catalysed by acyl-CoA dehydrogenase: fadE.
22. trans-Hex-2-enoyl-CoA <=> (S)-Hydroxyhexanoyl-CoA. (S)-Hydroxyhexanoyl-CoA <=> trans-Hex-2-enoyl-CoA + H2O (R04749, EC 4.2.1.17). Catalysed by 3-hydroxyacyl-CoA dehydrogenase / enoyl-CoA hydratase / 3-hydroxybutyryl-CoA epimerase: fadJ; 3-hydroxyacyl-CoA dehydrogenase / enoyl-CoA hydratase / 3-hydroxybutyryl-CoA epimerase / enoyl-CoA isomerase: fadB.
23. (S)-Hydroxyhexanoyl-CoA <=> 3-Oxohexanoyl-CoA. (S)-Hydroxyhexanoyl-CoA + NAD+ <=> 3-Oxohexanoyl-CoA + NADH + H+ (R04748, EC 1.1.1.35). Catalysed by 3-hydroxyacyl-CoA dehydrogenase / enoyl-CoA hydratase / 3-hydroxybutyryl-CoA epimerase: fadJ; 3-hydroxyacyl-CoA dehydrogenase / enoyl-CoA hydratase / 3-hydroxybutyryl-CoA epimerase / enoyl-CoA isomerase: fadB.
24. 3-Oxohexanoyl-CoA <=> Butanoyl-CoA + Acetyl-CoA. Acetyl-CoA + Butanoyl-CoA <=> CoA + 3-Oxohexanoyl-CoA (R01177, EC 2.3.1.16, 2.3.1.9). Catalysed by acetyl-CoA C-acetyltransferase: C0557_15915, C0557_15935, C0557_21095, C0557_25965; acetyl-CoA acyltransferase: fadA.
25. Butanoyl-CoA <=> Crotonoyl-CoA. Butanoyl-CoA + FAD <=> FADH2 + Crotonoyl-CoA (R01175, EC 1.3.99.-). Catalysed by acyl-CoA dehydrogenase: fadE.
26. Crotonoyl-CoA <=> (S)-3-Hydroxybutanoyl-CoA. (S)-3-Hydroxybutanoyl-CoA <=> Crotonoyl-CoA + H2O (R03026, EC 4.2.1.17). Catalysed by 3-hydroxyacyl-CoA dehydrogenase / enoyl-CoA hydratase / 3-hydroxybutyryl-CoA epimerase: fadJ; 3-hydroxyacyl-CoA dehydrogenase / enoyl-CoA hydratase / 3-hydroxybutyryl-CoA epimerase / enoyl-CoA isomerase: fadB.
27. (S)-3-Hydroxybutanoyl-CoA <=> Acetoacetyl-CoA. (S)-3-Hydroxybutanoyl-CoA + NAD+ <=> Acetoacetyl-CoA + NADH + H+ (R01975, EC 1.1.1.35). Catalysed by 3-hydroxyacyl-CoA dehydrogenase / enoyl-CoA hydratase / 3-hydroxybutyryl-CoA epimerase: fadJ; 3-hydroxyacyl-CoA dehydrogenase / enoyl-CoA hydratase / 3-hydroxybutyryl-CoA epimerase / enoyl-CoA isomerase: fadB.
28. Acetoacetyl-CoA <=> Acetyl-CoA. 2 Acetyl-CoA <=> CoA + Acetoacetyl-CoA (R00238, EC 2.3.1.16, 2.3.1.9). Catalysed by acetyl-CoA C-acetyltransferase: C0557_15915, C0557_15935, C0557_21095, C0557_25965; acetyl-CoA acyltransferase: fadA.

[Fatty acid biosynthesis, initiation (module M00082, complete in this genome)]
1. Acetyl-CoA => Malonyl-CoA. ATP + Acetyl-CoA + HCO3- <=> ADP + Orthophosphate + Malonyl-CoA (R00742, EC 6.4.1.2). Catalysed by acetyl-CoA carboxylase, biotin carboxylase subunit: C0557_15895, accC (C0557_23790); acetyl-CoA carboxylase carboxyl transferase subunit alpha: C0557_03545; acetyl-CoA carboxylase carboxyl transferase subunit beta: C0557_17530; acetyl-CoA carboxylase biotin carboxyl carrier protein: C0557_15890, C0557_23785.
2. Malonyl-CoA => Malonyl-[acyl-carrier protein]. Malonyl-CoA + Acyl-carrier protein <=> CoA + Malonyl-[acyl-carrier protein] (R01626, EC 2.3.1.39). Catalysed by [acyl-carrier-protein] S-malonyltransferase: C0557_02145, fabD (C0557_09225).
3. From the substrate of step 1: Acetyl-CoA => Acetyl-[acyl-carrier protein]. Reaction R01624. No gene is listed for this step.
4. Acetyl-[acyl-carrier protein] + Malonyl-[acyl-carrier protein] => Acetoacetyl-[acp]. Reaction R04355 (C0557_17570, fabF, C0557_04440), as in step 1 of module M00083.
  Alternative to steps 3-4: Acetyl-CoA + Malonyl-[acyl-carrier protein] => Acetoacetyl-[acp]. Acetyl-CoA + Malonyl-[acyl-carrier protein] <=> Acetoacetyl-[acp] + CoA + CO2 (R10707, EC 2.3.1.180). Catalysed by 3-oxoacyl-[acyl-carrier-protein] synthase III: C0557_09220.

[Further reactions]
  Hexadecanoic acid => Palmitoyl-CoA. ATP + Hexadecanoic acid + CoA <=> AMP + Palmitoyl-CoA + Diphosphate (R01280, EC 6.2.1.3). Catalysed by long-chain-fatty-acid---CoA ligase: C0557_14540.
  Hexadecanoyl-[acp] => 3-Oxostearoyl-[acp]. Hexadecanoyl-[acp] + Malonyl-[acyl-carrier protein] <=> 3-Oxostearoyl-[acp] + Acyl-carrier protein + CO2 (R07762, EC 2.3.1.179, 2.3.1.41). Catalysed by 3-oxoacyl-[acyl-carrier-protein] synthase I: C0557_17570; 3-oxoacyl-[acyl-carrier-protein] synthase II: fabF, C0557_04440.
  3-Oxostearoyl-[acp] => (3R)-3-Hydroxyoctadecanoyl-[acyl-carrier protein]. 3-Oxostearoyl-[acp] + NADPH + H+ <=> (3R)-3-Hydroxyoctadecanoyl-[acyl-carrier protein] + NADP+ (R07763, EC 1.1.1.100). Catalysed by 3-oxoacyl-[acyl-carrier protein] reductase: C0557_04425, C0557_06440, C0557_08740, C0557_09230, C0557_21525.
  (3R)-3-Hydroxyoctadecanoyl-[acyl-carrier protein] => (2E)-Octadecenoyl-[acp]. (3R)-3-Hydroxyoctadecanoyl-[acyl-carrier protein] <=> (2E)-Octadecenoyl-[acp] + H2O (R07764, EC 2.3.1.-, 4.2.1.-). Catalysed by 3-hydroxyacyl-[acyl-carrier-protein] dehydratase: fabZ.
  (2E)-Octadecenoyl-[acp] => Octadecanoyl-[acyl-carrier protein]. (2E)-Octadecenoyl-[acp] + NADH + H+ <=> Octadecanoyl-[acyl-carrier protein] + NAD+ (R07765, EC 1.3.1.9). Catalysed by enoyl-[acyl-carrier protein] reductase I: C0557_13035.

[Modules complete in this genome]
  beta-Oxidation, acyl-CoA synthesis (M00086)
  Fatty acid biosynthesis, initiation (M00082)
  Fatty acid biosynthesis, elongation (M00083)
  beta-Oxidation (M00087)
